TRANSPORT, PEROXISOMAL in an organism or community that the file does not name
Subsystem of reduced_model_WT_P2_Bio141_with_exchange_reactions (LewisLabUCSD/iCHO3K), a genome-scale metabolic model of an organism or community that the file does not name. It holds 71 reactions and 29 genes.

- acetoacetate [cytosol] <-> acetoacetate [peroxisome]. acetoacetate intracellular transport unknown mechanism, no gene assigned.
- acetaldehyde [peroxisome] <-> acetaldehyde [cytosol]. acetaldehyde peroxisomal diffusion, no gene assigned.
- adp c10h12n5o10p2 [cytosol] <-> adp c10h12n5o10p2 [peroxisome]. ADP transporter, peroxisomal, encoded by Slc25a17.
- 1-alkyldihydroxyacetone phosphate [cytosol] <-> 1-alkyldihydroxyacetone phosphate [peroxisome]. alkyl glycerol phosphate transport, no gene assigned.
- 2-oxoglutarate [cytosol] <-> 2-oxoglutarate [peroxisome]. AKG transporter, peroxisome, no gene assigned.
- 2-oxoglutarate [cytosol] + isocitrate [peroxisome] <-> isocitrate [cytosol] + 2-oxoglutarate [peroxisome]. Active transport, no gene assigned.
- 2-oxoglutarate [cytosol] + isocitrate [mitochondrion] <-> 2-oxoglutarate [mitochondrion] + isocitrate [cytosol]. Oxoglutarate/isocitrate carrier, mitochondrial, encoded by Slc25a1.
- amp c10h12n5o7p [cytosol] <-> amp c10h12n5o7p [peroxisome]. AMP transporter, peroxisome, encoded by Slc25a17.
- atp c10h12n5o13p3 [cytosol] + h2o [cytosol] + arachidyl coenzyme a [cytosol] -> proton [cytosol] + phosphate [cytosol] + adp c10h12n5o10p2 [cytosol] + arachidyl coenzyme a [peroxisome]. fatty acid intracellular transport, encoded by Slc27a1 or Slc27a4 or Cd36.
- d-aspartate(1-) [peroxisome] <-> d-aspartate(1-) [cytosol]. D-aspartate transport, peroxisomal, no gene assigned.
- coenzyme a [cytosol] <-> coenzyme a [peroxisome]. coenzyme A transport, peroxisomal, encoded by Slc25a17.
- (5z,9e,14z)-(8xi,11r,12s)-11,12-epoxy-8-hydroxyicosa-5,9,14-trienoate [peroxisome] <-> (5z,9e,14z)-(8xi,11r,12s)-11,12-epoxy-8-hydroxyicosa-5,9,14-trienoate [extracellular space]. EDRxns038, encoded by Slc27a1.
- atp c10h12n5o13p3 [cytosol] + h2o [cytosol] + eicosatetranoyl coenzyme a [cytosol] -> proton [cytosol] + phosphate [cytosol] + adp c10h12n5o10p2 [cytosol] + eicosatetranoyl-coa; (8z,11z,14z,17z)-eicosatetraenoyl-coa [peroxisome]. fatty acid intracellular transport, encoded by Abcd1 and Abcd2.
- ethanol [cytosol] <-> ethanol [peroxisome]. ethanol reversible peroxisomal transport, no gene assigned.
- flavin adenine dinucleotide reduced [cytosol] <-> flavin adenine dinucleotide reduced [peroxisome]. FADH2 transporter, peroxisomal, no gene assigned.
- flavin adenine dinucleotide oxidized [cytosol] <-> flavin adenine dinucleotide oxidized [peroxisome]. FAD transporter, peroxisomal, encoded by Slc25a17.
- formyl-coa(4-) [peroxisome] <-> formyl-coa(4-) [cytosol]. formyl coa transport, no gene assigned.
- farnesyl diphosphate [peroxisome] <-> farnesyl diphosphate [endoplasmic reticulum]. lipid, flip-flop intracellular transport, no gene assigned.
- glycerol 3-phosphate [peroxisome] <-> glycerol 3-phosphate [cytosol]. Glycerol phopshate free diffusion, no gene assigned.
- hexacosanoyl coa n c260coa c47h82n7o17p3s [cytosol] <-> hexacosanoyl coa n c260coa c47h82n7o17p3s [peroxisome]. fatty acid intracellular transport, no gene assigned.
- (25r)-3alpha,7alpha,12alpha-trihydroxy-5beta-cholestan-26-oyl coenzyme a [cytosol] <-> 3alpha,7alpha,12alpha-trihydroxy-5beta-cholestanoyl-coa [peroxisome]. 7Alpha-Hydroxycholest-4-En-3-One 12Alpha-Hydroxylase, encoded by LOC100770995.
- cholate c [peroxisome] -> cholate c [cytosol]. Cholate Coenzyme A Ligase, encoded by Slc27a5 or Slc27a2.
- atp c10h12n5o13p3 [cytosol] + h2o [cytosol] + 13z-eicosenoyl coenzyme a [cytosol] -> proton [cytosol] + phosphate [cytosol] + adp c10h12n5o10p2 [cytosol] + 13z-eicosenoyl coenzyme a [peroxisome]. HMR_3017, encoded by Idh3g or Pdzd4 or Abcd1 or Slc6a8 or Pnck or Dusp9 or Ssr4 or Srpk3 or Bcap31 or Plxnb3 or L1cam.
- 17z-hexacosenoyl coenzyme a [cytosol] -> 17z-hexacosenoyl coenzyme a [peroxisome]. HMR 3023, encoded by Abcd1.
- Lignoceroyl coenzyme A [cytosol] <-> Lignoceroyl coenzyme A [peroxisome]. fatty acid intracellular transport, no gene assigned.
- (s)-malate(2-) [peroxisome] <-> (s)-malate(2-) [cytosol]. Transport reaction for malate, no gene assigned.
- nicotinamide adenine dinucleotide - reduced [cytosol] <-> nicotinamide adenine dinucleotide - reduced [peroxisome]. NADH transporter, peroxisome, encoded by Slc25a17.
- nicotinamide adenine dinucleotide [peroxisome] <-> nicotinamide adenine dinucleotide [cytosol]. transport of NAD into peroxisome, no gene assigned.
- sodium [cytosol] <-> sodium [peroxisome]. sodium transport via diffusion (peroxisome), encoded by Pxmp2 or Pex11a or LOC100771214.
- ammonium [cytosol] <-> ammonium [peroxisome]. ammonia peroxisomal transport, encoded by Pxmp2 or Pex11a or LOC100771214.
- superoxide anion [cytosol] <-> superoxide anion [peroxisome]. superoxide anion transport via diffusion (peroxisome), no gene assigned.
- atp c10h12n5o13p3 [cytosol] + h2o [cytosol] + octenoyl coenzyme a [cytosol] <-> proton [cytosol] + phosphate [cytosol] + adp c10h12n5o10p2 [cytosol] + octanoyl-coa (n-c8:0coa) [peroxisome]. fatty acid intracellular transport, no gene assigned.
- octenoyl coenzyme a [cytosol] <-> octanoyl-coa (n-c8:0coa) [peroxisome]. fatty acid intracellular transport, no gene assigned.
- atp c10h12n5o13p3 [cytosol] + h2o [cytosol] + 9-octadecenoyl-coa; cis-9-octadecenoyl-coa [cytosol] <-> proton [cytosol] + phosphate [cytosol] + adp c10h12n5o10p2 [cytosol] + 9-octadecenoyl coenzyme a [peroxisome]. fatty acid intracellular transport, no gene assigned.
- octadecenoyl-coa (n-c18:1coa) [cytosol] <-> octadecenoyl-coa (n-c18:1coa) [peroxisome]. fatty acid intracellular transport, no gene assigned.
- phosphate [cytosol] <-> phosphate [peroxisome]. Phosphate transporter, peroxisome, no gene assigned.
- palmitoyl-coa (n-c16:0coa) [cytosol] <-> palmitoyl-coa (n-c16:0coa) [peroxisome]. fatty acid intracellular transport, no gene assigned.
- pristanoyl-coa; 2,6,10,14-tetramethylpentadecanoyl-coa [peroxisome] <-> pristanoyl-coa; 2,6,10,14-tetramethylpentadecanoyl-coa [cytosol]. pristcoa peroxisomal transport, no gene assigned.
- rtotal c [cytosol] <-> rtotal [peroxisome]. fatty acid intracellular transport, no gene assigned.
- phytanoyl-coa(4-) [cytosol] <-> phytanoyl-coa(4-) [peroxisome]. Sterol carrier protein 2, encoded by Scp2.
- 4,8 dimethylnonanoyl-coa [cytosol] <-> 4,8 dimethylnonanoyl-coa [peroxisome]. Sterol carrier protein 2, encoded by Scp2.
- succinate [cytosol] <-> succinate [peroxisome]. succinate transporter, peroxisome, no gene assigned.
- propionate [peroxisome] <-> propionate (n-c3:0) [extracellular space]. SameRxns009, no gene assigned.
- chloride [peroxisome] <-> chloride [extracellular space]. SameRxns133, no gene assigned.
- spermine(4+) [peroxisome] <-> spermine c10h30n4 [extracellular space]. SameRxns136, no gene assigned.
- spermine dialdehyde [peroxisome] <-> spermine dialdehyde [extracellular space]. SameRxns137, no gene assigned.
- taurochenodeoxycholate [peroxisome] <-> taurochenodeoxycholate [cytosol]. bile acid intracellular transport, no gene assigned.
- tetracosahexaenoyl coenzyme a [cytosol] <-> tetracosahexaenoyl coenzyme a [peroxisome]. fatty acid intracellular transport, no gene assigned.
- tetracosapentaenoyl coenzyme a, n-3 [cytosol] <-> tetracosapentaenoyl coenzyme a, n-3 [peroxisome]. fatty acid intracellular transport, no gene assigned.
- tetracosapentaenoyl coenzyme a, n-6 [cytosol] <-> tetracosapentaenoyl coenzyme a, n-6 [peroxisome]. fatty acid intracellular transport, no gene assigned.
- tetracosatetraenoyl coenzyme a [cytosol] <-> tetracosatetraenoyl coenzyme a [peroxisome]. fatty acid intracellular transport, no gene assigned.
- taurine c2h7no3s [cytosol] -> taurine c2h7no3s [peroxisome]. Neurotransmitter:Sodium Symporter (NSS) TCDB:2.A.22.3.3, encoded by Slc6a6.
- (r)-mevalonate; 3,5-dihydroxy-3-methylvaleric acid [cytosol] <-> (r)-mevalonate; 3,5-dihydroxy-3-methylvaleric acid [peroxisome]. MCT 1 Transport reaction, encoded by Slc16a1.
- atp c10h12n5o13p3 [cytosol] + h2o [cytosol] + choloyl-coa(4-) [cytosol] -> proton [cytosol] + phosphate [cytosol] + adp c10h12n5o10p2 [cytosol] + choloyl-coa(4-) [peroxisome]. ATP-binding Cassette (ABC) TCDB:3.A.1.203.3, encoded by Abcd1.
- atp c10h12n5o13p3 [cytosol] + h2o [cytosol] + linoleic coenzyme a [cytosol] -> proton [cytosol] + phosphate [cytosol] + adp c10h12n5o10p2 [cytosol] + linoleic coenzyme a [peroxisome]. ATP-binding Cassette (ABC) TCDB:3.A.1.203.3, encoded by Abcd1.
- proton [peroxisome] + (s)-lactate [peroxisome] <-> proton [cytosol] + (s)-lactate [cytosol]. Major Facilitator(MFS) TCDB:2.A.1.13.1, encoded by Slc16a1.
- atp c10h12n5o13p3 [cytosol] + h2o [cytosol] + 3alpha,7alpha,12alpha-trihydroxy-5beta-cholestanoate [cytosol] -> proton [cytosol] + phosphate [cytosol] + adp c10h12n5o10p2 [cytosol] + 3alpha,7alpha,12alpha-trihydroxy-5beta-cholestanoate [peroxisome]. ATP-binding Cassette (ABC) TCDB:3.A.1.203.1, encoded by Abcd3.
- atp c10h12n5o13p3 [cytosol] + h2o [cytosol] + 3alpha,7alpha-dihydroxy-5beta-cholestanate [cytosol] -> proton [cytosol] + phosphate [cytosol] + adp c10h12n5o10p2 [cytosol] + 3alpha,7alpha-dihydroxy-5beta-cholestanate [peroxisome]. ATP-binding Cassette (ABC) TCDB:3.A.1.203.1, encoded by Abcd3.
- 25(r)tetrahca coenzyme a [cytosol] <-> 25(r)tetrahca coenzyme a [peroxisome]. Transport of 25(r)tetrahca coenzyme a, peroxisomal, no gene assigned.
- 3,7,24thca coenzyme a [cytosol] <-> 3,7,24thca coenzyme a [peroxisome]. Transport of 3,7,24thca coenzyme a, peroxisomal, no gene assigned.
- o-alkylglycerone phosphate(2-) [cytosol] <-> o-alkylglycerone phosphate(2-) [peroxisome]. HMR_7596, no gene assigned.
- 5,8,11,14,17-eicosapentenoic acid [cytosol] <-> 5,8,11,14,17-eicosapentenoic acid [peroxisome]. HMR_2575, no gene assigned.
- butyryl carnitine [peroxisome] <-> butyryl carnitine [cytosol]. Transport of Bytyrylcarnitine from Peroxisomes, encoded by Slc25a20.
- butanoyl-coa + l-carnitine <-> coenzyme a + butyryl carnitine in the peroxisome. Esterification of Butyrylcoa to Butyrylcarnitine for Transport, encoded by Crot.
- l-carnitine + hexanoyl-coa (n-c6:0coa) <-> coenzyme a + hexanoyl carnitine in the peroxisome. Esterification of Of Hexanoylcoa for Transport into Cytosol, encoded by Crot.
- hexanoyl carnitine [peroxisome] <-> hexanoyl carnitine [cytosol]. Transport of Hexanoylcarnitine into Cytosol, encoded by Slc25a20.
- l-carnitine [cytosol] + propionyl-carnitine [peroxisome] -> l-carnitine [peroxisome] + propionyl-carnitine [cytosol]. carnitine-propcarnitine carrier, peroxisomal, no gene assigned.
- l-carnitine [peroxisome] + Malonylcarnitine [cytosol] -> l-carnitine [cytosol] + Malonylcarnitine [peroxisome]. carnitine/acyl carnitine translocase, peroxisome, no gene assigned.
- l-carnitine [cytosol] + octanoyl carnitine [peroxisome] -> l-carnitine [peroxisome] + octanoyl carnitine [cytosol]. carnitine/acyl carnitine translocase, peroxisome, encoded by Crot.
- l-carnitine [cytosol] + linoleyl carnitine [peroxisome] -> l-carnitine [peroxisome] + linoleyl carnitine [cytosol]. carnitine/acyl carnitine translocase, peroxisome, no gene assigned.
- l-carnitine [cytosol] + c20:4 carnitine [endoplasmic reticulum] <-> l-carnitine [endoplasmic reticulum] + c20:4 carnitine [cytosol]. carnitine/acyl carnitine translocase, ER, no gene assigned.